Pathway: Microbial metabolism in diverse environments - Apilactobacillus apinorum
KEGG pathway aapn01120
Organism: Apilactobacillus apinorum (Prokaryotes > Bacteria > Bacilli > Apilactobacillus)
Genes are placed on KEGG's reference pathway by orthology. The organism may not use every step.
Class: Pathway map

[Pentose phosphate pathway, oxidative phase, glucose-6P => ribulose-5P (module M00006, complete in this genome)]
Step 1: beta-D-Glucose 6-phosphate <=> D-Glucono-1,5-lactone 6-phosphate. beta-D-Glucose 6-phosphate + NADP+ <=> D-Glucono-1,5-lactone 6-phosphate + NADPH + H+ (R02736, EC 1.1.1.363, 1.1.1.49). Catalysed by glucose-6-phosphate 1-dehydrogenase: AAPFHON13_00710. Alternatively: beta-D-Glucose 6-phosphate + NAD+ <=> D-Glucono-1,5-lactone 6-phosphate + NADH + H+ (R10907, EC 1.1.1.363). Catalysed by glucose-6-phosphate 1-dehydrogenase: AAPFHON13_00710.
Step 2: D-Glucono-1,5-lactone 6-phosphate <=> 6-Phospho-D-gluconate. D-Glucono-1,5-lactone 6-phosphate + H2O <=> 6-Phospho-D-gluconate (R02035, EC 3.1.1.31). Catalysed by 6-phosphogluconolactonase: AAPFHON13_11440.
Step 3: 6-Phospho-D-gluconate <=> D-Ribulose 5-phosphate. 6-Phospho-D-gluconate + NADP+ <=> D-Ribulose 5-phosphate + CO2 + NADPH + H+ (R01528, EC 1.1.1.44). Catalysed by 6-phosphogluconate dehydrogenase: AAPFHON13_00700. Alternatively: 6-Phospho-D-gluconate + NAD+ <=> D-Ribulose 5-phosphate + CO2 + NADH + H+ (R10221, EC 1.1.1.343). Catalysed by 6-phosphogluconate dehydrogenase: AAPFHON13_00700.

[Phosphate acetyltransferase-acetate kinase pathway, acetyl-CoA => acetate (module M00579, complete in this genome)]
Step 1: Acetyl-CoA <=> Acetyl phosphate. Acetyl-CoA + Orthophosphate <=> CoA + Acetyl phosphate (R00230, EC 2.3.1.8). Catalysed by phosphate acetyltransferase: AAPFHON13_04120.
Step 2: Acetyl phosphate <=> Acetate. ATP + Acetate <=> ADP + Acetyl phosphate (R00315, EC 2.7.2.1). Catalysed by acetate kinase: AAPFHON13_05460.

[Pentose phosphate pathway (Pentose phosphate cycle) (module M00004, partly present)]
Step 1: beta-D-Glucose 6-phosphate <=> D-Glucono-1,5-lactone 6-phosphate. Reaction R02736 (AAPFHON13_00710), as in step 1 of module M00006. Alternatively: Reaction R10907 (AAPFHON13_00710), as in step 1 of module M00006.
Step 2: D-Glucono-1,5-lactone 6-phosphate <=> 6-Phospho-D-gluconate. Reaction R02035 (AAPFHON13_11440), as in step 2 of module M00006.
Step 3: 6-Phospho-D-gluconate <=> D-Ribulose 5-phosphate. Reaction R01528 (AAPFHON13_00700), as in step 3 of module M00006. Alternatively: Reaction R10221 (AAPFHON13_00700), as in step 3 of module M00006.
Step 4: D-Ribulose 5-phosphate <=> D-Xylulose 5-phosphate (R01529, EC 5.1.3.1). Catalysed by ribulose-phosphate 3-epimerase: AAPFHON13_06860.
Step 5: From the product of step 3: D-Ribulose 5-phosphate <=> D-Ribose 5-phosphate. D-Ribose 5-phosphate <=> D-Ribulose 5-phosphate (R01056, EC 5.3.1.6). Catalysed by ribose 5-phosphate isomerase A: AAPFHON13_03410.
Step 6: D-Ribose 5-phosphate + D-Xylulose 5-phosphate <=> Sedoheptulose 7-phosphate + D-Glyceraldehyde 3-phosphate. Reaction R01641. No gene is listed for this step.
Step 7: Sedoheptulose 7-phosphate + D-Glyceraldehyde 3-phosphate <=> D-Erythrose 4-phosphate + D-Fructose 6-phosphate. Reaction R08575. No gene is listed for this step.
Step 8: D-Erythrose 4-phosphate + D-Xylulose 5-phosphate <=> D-Fructose 6-phosphate + D-Glyceraldehyde 3-phosphate. Reaction R01067. No gene is listed for this step.
Step 9: D-Fructose 6-phosphate <=> alpha-D-Glucose 6-phosphate. alpha-D-Glucose 6-phosphate <=> D-Fructose 6-phosphate (R13199, EC 5.3.1.9). Catalysed by glucose-6-phosphate isomerase: AAPFHON13_01180.
Step 10: alpha-D-Glucose 6-phosphate <=> beta-D-Glucose 6-phosphate (R02739, EC 5.3.1.9). Catalysed by glucose-6-phosphate isomerase: AAPFHON13_01180.

[Further reactions]
Acetyl-CoA <=> Malonyl-CoA. ATP + Acetyl-CoA + HCO3- <=> ADP + Orthophosphate + Malonyl-CoA (R00742, EC 6.4.1.2). Catalysed by acetyl-CoA carboxylase, biotin carboxylase subunit: AAPFHON13_12060; acetyl-CoA carboxylase carboxyl transferase subunit alpha: AAPFHON13_12040; acetyl-CoA carboxylase carboxyl transferase subunit beta: AAPFHON13_12050; acetyl-CoA carboxylase biotin carboxyl carrier protein: AAPFHON13_12080.
Acetoacetyl-CoA <=> Acetyl-CoA. 2 Acetyl-CoA <=> CoA + Acetoacetyl-CoA (R00238, EC 2.3.1.9). Catalysed by acetyl-CoA C-acetyltransferase: AAPFHON13_00640.
2-Hydroxymuconate <=> gamma-Oxalocrotonate (R03966, EC 5.3.2.6). Catalysed by 4-oxalocrotonate tautomerase: AAPFHON13_06670.
2-Hydroxy-5-methyl-cis,cis-muconate <=> 2-Oxo-5-methyl-cis-muconate (R05389, EC 5.3.2.6). Catalysed by 4-oxalocrotonate tautomerase: AAPFHON13_06670.
Phosphoenolpyruvate <=> Oxaloacetate. Orthophosphate + Oxaloacetate <=> H2O + Phosphoenolpyruvate + CO2 (R00345, EC 4.1.1.31). Catalysed by phosphoenolpyruvate carboxylase: AAPFHON13_11510.
3-Phospho-D-glycerate <=> 3-Phospho-D-glyceroyl phosphate. ATP + 3-Phospho-D-glycerate <=> ADP + 3-Phospho-D-glyceroyl phosphate (R01512, EC 2.7.2.3). Catalysed by phosphoglycerate kinase: AAPFHON13_04040.
3-Phospho-D-glyceroyl phosphate <=> D-Glyceraldehyde 3-phosphate. D-Glyceraldehyde 3-phosphate + Orthophosphate + NAD+ <=> 3-Phospho-D-glyceroyl phosphate + NADH + H+ (R01061, EC 1.2.1.12). Catalysed by glyceraldehyde 3-phosphate dehydrogenase (phosphorylating): AAPFHON13_04030.
D-Glyceraldehyde 3-phosphate <=> Glycerone phosphate (R01015, EC 5.3.1.1). Catalysed by triosephosphate isomerase (TIM): AAPFHON13_04050.
Glycine <=> L-Serine. 5,10-Methylenetetrahydrofolate + Glycine + H2O <=> Tetrahydrofolate + L-Serine (R00945, EC 2.1.2.1). Catalysed by glycine hydroxymethyltransferase: AAPFHON13_01550, AAPFHON13_04630.
2-Phospho-D-glycerate <=> Phosphoenolpyruvate. 2-Phospho-D-glycerate <=> Phosphoenolpyruvate + H2O (R00658, EC 4.2.1.11). Catalysed by enolase 1/2/3: AAPFHON13_04060.
Formate + Tetrahydrofolate <=> 10-Formyltetrahydrofolate. Tetrahydrofolate + Formate + ATP <=> ADP + Orthophosphate + 10-Formyltetrahydrofolate (R00943, EC 6.3.4.3). Catalysed by formate--tetrahydrofolate ligase: AAPFHON13_06480.
10-Formyltetrahydrofolate <=> 5,10-Methenyltetrahydrofolate. 5,10-Methenyltetrahydrofolate + H2O <=> 10-Formyltetrahydrofolate + H+ (R01655, EC 3.5.4.9). Catalysed by methylenetetrahydrofolate dehydrogenase (NADP+) / methenyltetrahydrofolate cyclohydrolase: AAPFHON13_07010.
5,10-Methenyltetrahydrofolate <=> 5,10-Methylenetetrahydrofolate. 5,10-Methylenetetrahydrofolate + NADP+ <=> 5,10-Methenyltetrahydrofolate + NADPH (R01220, EC 1.5.1.5). Catalysed by methylenetetrahydrofolate dehydrogenase (NADP+) / methenyltetrahydrofolate cyclohydrolase: AAPFHON13_07010.
5,10-Methylenetetrahydrofolate <=> 5-Methyltetrahydrofolate. 5-Methyltetrahydrofolate + NAD+ <=> 5,10-Methylenetetrahydrofolate + NADH + H+ (R07168, EC 1.5.1.54). Catalysed by methylenetetrahydrofolate reductase (NADH): AAPFHON13_12150, AAPFHON13_13550.
Pyruvate <=> Phosphoenolpyruvate. ATP + Pyruvate <=> ADP + Phosphoenolpyruvate (R00200, EC 2.7.1.40). Catalysed by pyruvate kinase: AAPFHON13_07620.
3-Phospho-D-glycerate <=> 3-Phosphonooxypyruvate. 3-Phospho-D-glycerate + NAD+ <=> 3-Phosphonooxypyruvate + NADH + H+ (R01513, EC 1.1.1.95). Catalysed by D-3-phosphoglycerate dehydrogenase / 2-oxoglutarate reductase: AAPFHON13_11710.
D-Fructose 6-phosphate <=> D-Erythrose 4-phosphate. D-Fructose 6-phosphate + Orthophosphate <=> Acetyl phosphate + D-Erythrose 4-phosphate + H2O (R00761, EC 4.1.2.22). Catalysed by xylulose-5-phosphate/fructose-6-phosphate phosphoketolase: AAPFHON13_01660.
D-Ribose 5-phosphate <=> 5-Phospho-alpha-D-ribose 1-diphosphate. ATP + D-Ribose 5-phosphate <=> AMP + 5-Phospho-alpha-D-ribose 1-diphosphate (R01049, EC 2.7.6.1). Catalysed by ribose-phosphate pyrophosphokinase: AAPFHON13_02860, AAPFHON13_09040.
L-Serine <=> 5,10-Methylenetetrahydromethanopterin. L-Serine + 5,6,7,8-Tetrahydromethanopterin <=> 5,10-Methylenetetrahydromethanopterin + Glycine + H2O (R09099, EC 2.1.2.1). Catalysed by glycine hydroxymethyltransferase: AAPFHON13_01550, AAPFHON13_04630.
2-Phospho-D-glycerate <=> 3-Phospho-D-glycerate (R01518, EC 5.4.2.11). Catalysed by 2,3-bisphosphoglycerate-dependent phosphoglycerate mutase: AAPFHON13_02590, AAPFHON13_03390.
alpha-D-Glucose 6-phosphate <=> beta-D-Fructose 6-phosphate (R02740, EC 5.3.1.9). Catalysed by glucose-6-phosphate isomerase: AAPFHON13_01180.
D-Gluconic acid <=> 6-Phospho-D-gluconate. ATP + D-Gluconic acid <=> ADP + 6-Phospho-D-gluconate (R01737, EC 2.7.1.12). Catalysed by gluconokinase: AAPFHON13_10000.
Ammonia <=> L-Glutamine. ATP + L-Glutamate + Ammonia <=> ADP + Orthophosphate + L-Glutamine (R00253, EC 6.3.1.2). Catalysed by glutamine synthetase: AAPFHON13_07100.
3'-Phosphoadenylyl sulfate <=> Adenylyl sulfate. 3'-Phosphoadenylyl sulfate + H2O <=> Adenylyl sulfate + Orthophosphate (R00508, EC 3.1.3.7). Catalysed by bifunctional oligoribonuclease and PAP phosphatase NrnA: AAPFHON13_05210.
D-Glucose 1-phosphate <=> UDP-glucose. UTP + D-Glucose 1-phosphate <=> Diphosphate + UDP-glucose (R00289, EC 2.7.7.9). Catalysed by UTP--glucose-1-phosphate uridylyltransferase: AAPFHON13_03950.
(R)-Lactate <=> Pyruvate. (R)-Lactate + NAD+ <=> Pyruvate + NADH + H+ (R00704, EC 1.1.1.28). Catalysed by D-lactate dehydrogenase: AAPFHON13_00200, AAPFHON13_08210.
beta-D-Glucose <=> D-Glucono-1,5-lactone. beta-D-Glucose + NAD+ <=> D-Glucono-1,5-lactone + NADH + H+ (R01520, EC 1.1.1.47). Catalysed by glucose 1-dehydrogenase: AAPFHON13_04310.
beta-D-Glucose <=> D-Glucono-1,5-lactone. beta-D-Glucose + NADP+ <=> D-Glucono-1,5-lactone + NADPH + H+ (R01521, EC 1.1.1.47). Catalysed by glucose 1-dehydrogenase: AAPFHON13_04310.
beta-D-Glucose <=> beta-D-Glucose 6-phosphate. ATP + beta-D-Glucose <=> ADP + beta-D-Glucose 6-phosphate (R01600, EC 2.7.1.2). Catalysed by glucokinase: AAPFHON13_07150.
alpha-D-Glucose <=> alpha-D-Glucose 6-phosphate. ATP + alpha-D-Glucose <=> ADP + alpha-D-Glucose 6-phosphate (R01786, EC 2.7.1.2). Catalysed by glucokinase: AAPFHON13_07150.
D-Glucose 1-phosphate <=> alpha-D-Glucose 6-phosphate (R00959, EC 5.4.2.2). Catalysed by phosphoglucomutase: AAPFHON13_12140.
Benzoyl phosphate <=> Benzoate. Benzoyl phosphate + H2O <=> Benzoate + Orthophosphate (R01421, EC 3.6.1.7). Catalysed by acylphosphatase: AAPFHON13_07300.
L-Homoserine <=> O-Phospho-L-homoserine. ATP + L-Homoserine <=> ADP + O-Phospho-L-homoserine (R01771, EC 2.7.1.39). Catalysed by homoserine kinase: AAPFHON13_03330.
(S)-Lactate <=> Pyruvate. (S)-Lactate + NAD+ <=> Pyruvate + NADH + H+ (R00703, EC 1.1.1.27). Catalysed by L-lactate dehydrogenase: AAPFHON13_03020.
(S)-Lactate <=> (S)-Malate. (S)-Malate <=> (S)-Lactate + CO2 (R11074, EC 4.1.1.101). Catalysed by malolactic enzyme: AAPFHON13_13540.
N-Succinyl-LL-2,6-diaminoheptanedioate <=> LL-2,6-Diaminoheptanedioate. N-Succinyl-LL-2,6-diaminoheptanedioate + H2O <=> Succinate + LL-2,6-Diaminoheptanedioate (R02734, EC 3.5.1.18). Catalysed by succinyl-diaminopimelate desuccinylase: AAPFHON13_11550.
2-Carboxy-2,5-dihydro-5-oxofuran-2-acetate <=> 2-Oxo-2,3-dihydrofuran-5-acetate. 2-Carboxy-2,5-dihydro-5-oxofuran-2-acetate <=> 2-Oxo-2,3-dihydrofuran-5-acetate + CO2 (R03470, EC 4.1.1.44). Catalysed by 4-carboxymuconolactone decarboxylase: AAPFHON13_01430.

[Modules complete in this genome]
Pentose phosphate pathway, oxidative phase, glucose-6P => ribulose-5P (M00006)
Phosphate acetyltransferase-acetate kinase pathway, acetyl-CoA => acetate (M00579)

[Related pathways]
Glycolysis / Gluconeogenesis; Pentose phosphate pathway; Fructose and mannose metabolism; Purine metabolism; Glycine, serine and threonine metabolism; Lysine biosynthesis; Benzoate degradation; Pyruvate metabolism; Glyoxylate and dicarboxylate metabolism; Methane metabolism; Carbon fixation by Calvin cycle; Other carbon fixation pathways; Nicotinate and nicotinamide metabolism; Nitrogen metabolism
